4 hydroxyphenylacetate catabolism in Wolbachia endosymbiont of Dactylopius coccus wDacA
Subsystem of EMBL GEMs Wolbachia endosymbiont of Dactylopius coccus wDacA, a genome-scale metabolic model of Wolbachia endosymbiont of Dactylopius coccus wDacA. It holds 6 reactions and 1 gene.
The model file names no subsystems; reactions are grouped by the subsystem or pathway that their identifiers have in BiGG, VMH, KEGG or MetaCyc, so a group may be only a fragment of its pathway.

1. 2hh24dd hydratase (2HH24DDH)
   H2O + 2-Hydroxyhepta-2-4-dienedioate → 4-Hydroxy-2-ketopimelate  (cytosol)

2. 4h2kpi Lyase (4H2KPILY), EC 4.1.2.52
   4-Hydroxy-2-ketopimelate → Pyruvate + Succinic semialdehyde  (cytosol)

3. 4 hydroxyphenylacetate 3 monooxygenase FADH2 (4HOXPACMOF), EC 1.14.14.9
   FADH2 + O2 + 4-Hydroxyphenylacetate → FAD + H2O + 3-4-Dihydroxyphenylacetate  (cytosol)

4. 3 4 dihydroxyphenylacetate 2 3 dioxygenase (DHPDO), EC 1.13.11.15
   O2 + 3-4-Dihydroxyphenylacetate → H+ + 2-Hydroxy-5-carboxymethylmuconate-Semialdehyde  (cytosol)
   Genes: WP_064124861.1

5. 4 carboxy 2 hydroxymuconate 6 semialdehyde dehydrogenase (CMCMSAD), EC 1.2.1.60
   H2O + NAD+ + 2-Hydroxy-5-carboxymethylmuconate-Semialdehyde → 2 H+ + NADH + 5-Carboxymethyl-2-hydroxymuconate  (cytosol)

6. 5 carboxymethyl 2 hydroxymuconate delta isomerase (CMHMI), EC 5.3.3.10
   5-Carboxymethyl-2-hydroxymuconate → 5-Carboxy-2-oxohept-3-enedioate  (cytosol)